One subsystem of ftinit_iMiceBrain_prerefined (BaloniLab/iMiceBrain), a genome-scale metabolic model of Mus musculus: 1392 reactions and 3 genes (part 1 of 2).

1. Alkaline Ceramidase 1 (Acer1) Or Alkaline Ceramidase 3 (Acer3)
   H2O + Dihydroceramide -> Sphinganine + R Total  (endoplasmic_reticulum)
   Genes: Acer1 or Acer3

2. Alkaline Ceramidase 2 (Acer2) Or Alkaline Ceramidase 3 (Acer3)
   H2O + N-Acylsphingosine -> R Total + Sphingosine  (Golgi)
   Genes: Acer2 or Acer3

Boundary reactions, lysosome, leaves the system: Protein Asparagine; Protein-Linked Serine Or Threonine Residue (O-Glycosylation Site); Protein-Linked Serine Residue (Glycosaminoglycan Attachment Site); Gd3.

Boundary reactions, cytoplasm, leaves the system: Alpha-Tocotrienol; Beta-Tocopherol; 2-Keto-3-Deoxy-D-Glycero-D-Galactononic Acid; Melanin; Spermine; (+)-Gama-Tocopherol; Taurine; L-Cystine; Anthranilate; Folate; Nicotinamide; (R)-Pantothenate; L-Ascorbate; Potassium; Phosphatidylethanolamine; 2-Oxoglutarate; Formate; 1D-Myo-Inositol 1,3,4,5-Tetrakisphosphate; 1D-Myo-Inositol 1,3,4-Trisphosphate; 1D-Myo-Inositol 1,4,5-Trisphosphate; (1R,2R,3R,4R,5R,6S)-2,3,5,6-Tetrahydroxy-4-(Phosphonatooxy)Cyclohexyl Phosphate; Phosphatidylcholine; Menaquinone-10; Menaquinone-11; Menaquinone-7; Menaquinone-8; Menaquinone-9; D-Galactosamine; N-Acetylmethionine; Phytosphingosine-1-Phosphate; Phosphocreatine; Sodium; 12-Dehydrocholic acid; 12-Oxodeoxycholic acid; 12oxo-3alpha,7alpha-Dihydroxy-5beta-cholan-24-oic acid; 3-Dehydrochenodeoxychollyc acid; 7oxo-3alpha-hydroxy-5beta-cholan-24-oic acid; 3-Dehydrocholic acid; 3oxo-7alpha,12alpha-Dihydroxy-5beta-cholan-24-oic acid; 3-dehydro-Deoxycholate; 3-dehydro-Lithocholate; 7-Dehydrochenodeoxycholic acid; 7oxo-3alpha-hydroxy-5beta-cholan-24-oic acid; 7-Dehydrocholic acid; 7-Oxodeoxycholic acid; 7oxo-3alpha,12alpha-Dihydroxy-5beta-cholan-24-oic acid; Cholic acid-24glucuronide, CA-24G; Cholic acid 3-sulfate; Chenodeoxycholic acid-24glucuronide, CDCA-24G; Chenodeoxycholic acid-3glucuronide, CDCA-3G; Coprostanol; Deoxycholic acid-24glucuronide, CDA-24G; Deoxycholic acid-3glucuronide, CDA-3G; Deoxycholic acid 3-sulfate; Glycocholic acid 3-sulfate; Glycochenodeoxycholic acid 3-sulfate; Glycodeoxycholic acid 3-sulfate; Glycoursodeoxycholic acid 3-sulfate; Hyocholic acid-24glucuronide, HCA-24G; Hyocholic acid-6glucuronide, HCA-6G; Hyodeoxycholic acid-24glucuronide, HDCA-24G; Hyodeoxycholic acid-6glucuronide, HDCA-6G; Hyocholic acid; gamma-Muricholate; Isochenodeoxycholic acid; 3beta,7alpha-Dihydroxy-5beta-cholanic acid; Isochenodeoxycholic acid; 3beta,7alpha,12alpha-Trihydroxy-5beta-cholanic acid; Lithocholic acid-24glucuronide, CDCA-24G; Lithocholic acid-3glucuronide, CDCA-3G; Lithocholic acid 3-sulfate; Taurocholic acid 3-sulfate; Taurochenodeoxycholic acid 3-sulfate; Taurodeoxycholic acid 3-sulfate; Taurohyocholic acid; N-(3alpha,6alpha,7alpha-Trihydroxy-5beta-cholan-24-oyl)taurine; Tauroursodeoxycholic acid 3-sulfate; Ursocholic acid; 3alpha,7beta,12alpha-Trihydroxy-5beta-cholan-24-oic acid; 3alpha,7beta,12alpha-Trihydroxy-5beta-cholanic acid; 7beta-Hydroxyisocholic acid; 7-Epicholic acid; Ursodeoxycholic acid 3-sulfate; 5-S-Glutathionyl-L-Dopa; Indole-5,6-Quinone; 5-S-Glutathionyl-Dopamine; Dopaminochrome; 4-Aminobutanoate; Dopamine; Serotonin; Adrenaline; Acetylcholine; Histamine; Kynurenic Acid; Norepinephrine; Tyramine; L-Kynurenine.

Boundary reactions, nucleus, leaves the system: Deoxyadenosine Triphosphate; Deoxycytidine-5'-Triphosphate; Deoxyguanosine-5'-Triphosphate; Deoxythymidine-5'-Triphosphate; Calcitriol; (2S,3R)-2-Azaniumyl-3-Hydroxyoctadecyl Phosphate; Sphingosine 1-Phosphate; Ganglioside Gm1; 1-Phosphatidyl-1D-Myo-Inositol 3,5-Bisphosphate; 15S-Hydroperoxyeicosatetraenoate; Biotin.

Boundary reactions, mitochondrion, leaves the system: Deoxycytidine-5'-Triphosphate; Deoxyguanosine-5'-Triphosphate; Trans-4-Hydroxy-L-Proline; Cob(Ii)Alamin; 1-Alpha,24R,25-Trihydroxyvitamin D2; Biotin.

Boundary reactions, endoplasmic_reticulum, leaves the system: Deacylated-(Phosphoethanolaminyl-Dimannosyl),(Phosphoethanolaminyl)-Mannosyl-Glucosaminyl-Acylphosphatidylinositol; Deacylated-Glycophosphatidylinositol (Gpi)-Anchored Protein; Ethanolamine Phosphate; Glycophosphatidylinositol (Gpi) Signal Sequence (C-Terminal Peptide); M3Gacpail Prot Heparan Sulfate; ({[(mannosyl),(phosphoethanolaminyl)]-dimannosyl},{phosphoethanolaminyl})-mannosyl-glucosaminyl-acylphosphatidylinositol-Protein (M4B); 5(S)-Hydroperoxyeicosatetraenoic Acid; Phosphatidylethanolamine; Palmitoyl Coenzyme A (N-C16:0 Coenzyme A); Sodium; 15S-Hydroperoxyeicosatetraenoate.

Boundary reactions, Golgi, leaves the system: Disialyl-T Antigen; GlcNac-Alpha-1,4-Core 2; ((N-Acetyl-D-Glucosaminyl)5-(Alpha-D-Mannosyl)2-Beta-D-Mannosyl-Diacetylchitobiosyl)-L-Asparagine (Protein); Sialyl-Tn Antigen; T-Antigen (Core 1); Gd3; Potassium; Sodium.

Boundary reactions, extracellular, both ways: 10-Formyltetrahydrofolate; 10-Formyltetrahydrofolate-[Glu](5); 10-Formyltetrahydrofolate-[Glu](6); 10-Formyltetrahydrofolate-[Glu](7); 13-Cis-Retinoyl Glucuronide; 1 Acyl Phosphoglycerol; (24R)-24,25-Dihydroxycalciol; 2-Hydroxy-4-Nitrophenolate; 2-Hydroxybutyrate; 3,4-Dihydroxyphenylethyleneglycol; L-Dopa; 3,5-Cyclic Guanosine Monophosphate; (S)-3-Aminoisobutyric Acid; D-3-Amino-Isobutanoate; 3-Methylimidazoleacetic Acid; 4-Hydroxy Debrisoquine; 4-Hydroxyphenylacetate; 4-Methylpentanal; 4-Hydroxy Tolbutamide; 4-Nitrophenolate; 4-Nitrophenyl Sulfate; 4-Pyridoxate; 5Alpha-Dihydrotestosterone Glucuronide; Pentaglutamyl Folate (Dhf); 5-Formyltetrahydrofolate; 5-Hydroxy Omeprazole; 5-Hydroxy-L-Tryptophan; 5-Methyltetrahydrofolate; Pentaglutamyl Folate (Thf); Hexaglutamyl Folate (Dhf); 6-Beta-Hydroxy Testosterone; Hexaglutamyl Folate (Thf); Heptaglutamyl Folate (Dhf); Heptaglutamyl Folate (Thf); Acetone; Type Iiia Glycolipid; Type Iiiab; Acetylcholine; Sialyl-(1,3)-Sialyl-(2,6)-Galactosylgloboside; Salyl-(2,3)-Sialyl-(2,6)-Galactosylgloboside; 3',8'-LD1; Disialyl-Galactosylgloboside; Vi3Neuac-Nlc6Cer; Adenosine Diphosphate; Adenosine-5'-Diphosphate-D-Ribose 2-Phosphate; Adrenic Acid; Adrenaline; Aflatoxin B1; 3Alpha-Hydroxy-5Beta-Androstan-17-One 3-Glucosiduronic Acid; 1-Alkyl 2-Lysoglycerol 3-Phosphocholine; Beta-Alanine; D-Alanine; Aldosterone; Adenosine Monophosphate; Androsterone; Androsterone 3-Glucosiduronic Acid; Antipyrine; Alpha-Pinene Oxide; (+)-Alpha-Pinene; (20S)-20-Hydroxypregn-4-En-3-One; Aquacob(III)Alamin; Arachidic Acid; Arachidonate; L-Ascorbate; D-Aspartate; Adenosine Triphosphate; (+)-Alpha-Tocopherol; Alpha-Tocotrienol; Bis(Beta-Glucosyluronate)Bilirubin; Mono(Glucosyluronic Acid)Bilirubin; Bilirubin; Biocytin; Beta-Tocopherol; 3,5-Cyclic Adenosine Monophosphate; Beta-Carotene; (-)-Trans-Carveol; Choline; Cholate; Cholesterol; Chitin; Docosapentaenoic Acid; Cytidine 5'-Monophosphate; Carbon Monoxide; Coumarin; Ceramide 1-Phosphate; L-Carnitine; Cervonic Acid, C22:6 N-3; Chondroitin Sulfate A (GalNac4S-Glca) Proteoglycan; Chondroitin Sulfate B / Dermatan Sulfate (Idoa2S-GalNac4S) Proteoglycan; Chondroitin Sulfate C (GalNac6S-Glca) Proteoglycan; Chondroitin Sulfate D (GlcNac6S-Glca2S) Proteoglycan; Chondroitin Sulfate E (GalNac4,6Dis-Glca) Proteoglycan; Hydrogen Cyanide; Diglyceride; (4Z,7Z,10Z,13Z,16Z)-Docosa-4,7,10,13,16-Pentaenoic Acid; Debrisoquine; Glycochenodeoxycholate; Dehydroascorbide; 3Beta-Hydroxyandrost-5-En-17-One 3-Sulfate; 7,8-Dihydrofolate; Digalactosylceramidesulfate; Dihomo-Gamma-Linolenate; Demethylated Antipyrine; Dopamine; Dopamine 3-O-Sulfate; Aflatoxin B1 Exo-8,9-Epoxide; Ebastine; Hydroxylated Ebastine; Omega-3-Arachidonic Acid; (9E)-Octadecenoic Acid; 17Beta-Estradiol 3-Glucosiduronic Acid; 16-Glucuronide-Estriol; Estrone 3-Glucosiduronic Acid; Estrone 3-Sulfate; Iii3Fuc-Nlc6Cer; (Gal)2 (GalNac)1 (Glc)1 (GlcNac)1 (LFuc)2 (Cer)1; Iv3-A-Neuac,Iii3-A-Fuc-Nlc4Cer; Iv3-A-Neu5Ac,Iii4-A-Fuc-Lc4Cer; (Gal)4 (Glc)1 (GlcNac)3 (LFuc)3 (Cer)1; (Gal)3 (Glc)1 (GlcNac)1 (LFuc)2 (Cer)1; Fucosyl Galactosylgloboside; Gal-GlcNac-Gal Globoside; (Gal)3 (Glc)1 (GlcNac)1 (LFuc)1 (Cer)1; (Gal)4 (Glc)1 (GlcNac)2 (LFuc)1 (Cer)1; (Gal)6 (Glc)1 (GlcNac)3 (LFuc)2 (Cer)1; Gal-Gal-Gal-Gal-Gal-Glc-Cer; Globoside; Glycocholate; Gd1Beta; Gd1C; Guanosine-5'-Diphosphate; 5-L-Glutamyl-L-Alanine; (S)-Glycerate; Glycogen, Structure 2 (Glycogenin-1,6-{7[1,4-Glc], 4[1,4-Glc]}); Glycogen, Structure 4 (Glycogenin-1,6-{2[1,4-Glc], [1,4-Glc]}); Glycogen, Structure 5 (Glycogenin-2[1,4-Glc]); Guanosine-5'-Monophosphate; Gp1C; Gp1C Alpha; Gq1B; Gq1Balpha; Guanosine; Glutathione Disulfide (Oxidized Glutathione); Reduced Glutathione; Guanosine-5'-Triphosphate; Hydrogen Peroxide; Hyaluronan; Hyaluronan Biosynthesis, Precursor 1; Bicarbonate; Umbelliferone.

Boundary reactions, extracellular, both ways: Hexadecanoate (N-C16:0); Hexadecenoate (N-C16:1); 4-Hydroxyestradiol; Cerotic Acid; Histamine; L-Homoserine; Margaric Acid; Heparan Sulfate Proteoglycan; 6 Alpha Hydroxy Taxol/ 6 Alpha Hydroxy Paclitaxel; Iodide; Inosine-5'-Diphosphate; Inosine-5'-Monophosphate; Myo-Inositol; Keratan Sulfate I; Keratan Sulfate Ii (Core 2-Linked); Keratan Sulfate Ii (Core 4-Linked); (R)-Lactate; L-Cystine; Leukotriene A4; Leukotriene B4; Leukotriene C4; Leukotriene D4; Leukotriene E4; Lignocerate; Limonene; Lipoate; Linoelaidic Acid (All Trans C18:2); Linoleate; Alpha-Linolenate; Gamma-Linolenate; 1-Acyl-Sn-Glycero-3-Phosphocholine; Monoacylglycerol 2; 3-Mercaptolactate-Cysteine Disulfide; N-Acetyl-Beta-D-Glucosaminyl-1,2-Alpha-D-Mannosyl-1,3-(N-Acetyl-Beta-D-Glucosaminyl-1,2-Alpha-D-Mannosyl-1,6)-(N-Acetyl-Beta-D-Glucosaminyl-1,4)-Beta-D-Mannosyl-1,4-N-Acetyl-Beta-D-Glucosaminyl-R; Nicotinamide Adenine Dinucleotide; Nicotinamide Adenine Dinucleotide Phosphate; Nicotinamide; Nifedipine; Nitric Oxide; Naphthalene; Norepinephrine; Sulfate Derivative Of Norepinephrine; Nervonic Acid; Superoxide; 9-O-Acetylated Gd3; 9-O-Acetylated Gt3; Octadecanoate (N-C18:0); Octadecenoate (N-C18:1); Octanoate (N-C8:0); Omeprazole; Naphthalene Epoxide; Oxalate; 1-Alkyl 2-Acteylglycerol 3-Phosphocholine; Phosphatidylcholine; Phosphatidylethanolamine; Peptidyl-L-Lysine; Perillyl Alcohol; Phosphatidylglycerol; Phytanate; Prostaglandin D2; Prostaglandin E1; Prostaglandin E2; Prostaglandin F2Alpha; Phosphatidylserine; Pentadecanoic Acid; Retinol; All-Trans-Retinoate; Retinoyl Glucuronide; R Total; R Total 2 Position; De-Fuc Form Of Pa6; (S)-3-Sulfonatolactate; Sphingosylphosphorylcholine; Sphingosine 1-Phosphate; Serotonin; Starch, Structure 1 (1,6-{7[1,4-Glc], 4[1,4-Glc]}); Starch, Structure 2 (1,6-{2[1,4-Glc], [1,4-Glc]}); Stearidonic Acid C18:4, N-3; D-Tagatose; Paclitaxel; Taurocholic acid; Thiocyanate; Taurochenodeoxycholate; 6Z,9Z,12Z,15Z,18Z,21Z-Tetracosahexaenoic Acid; 9Z,12Z,15Z,18Z,21Z-Tetracosapentaenoic Acid; 6Z,9Z,12Z,15Z,18Z-Tetracosapentaenoic Acid; 9Z,12Z,15Z,18Z-Tetracosatetraenoic Acid; 5,6,7,8-Tetrahydrofolate; Thiamin Monophosphate; Thiamine-Triphosphate; Thymine; L-Thyroxine; Timnodonic Acid C20:5, N-3; Tolbutamide; 3,3,5-Triiodo-L-Thyronine; Testosterone 3-Glucosiduronic Acid; Testosterone Sulfate; Thiosulfate; Tetradecanoic Acid; Tyramine O-Sulfate; Tyr-194 Of Apo-Glycogenin Protein (Primer For Glycogen Synthesis); Uridine Diphosphate; Uridine-5'-Monophosphate; Urate; Uridine-5'-TrIphosphate; Vaccenic Acid; Omega Hydroxy Dodecanoate (N-C12:0); Omega Hydroxy Hexadecanoate (N-C16:0); W Hydroxy Testosterone; Omega Hydroxy Tetradecanoate (N-C14:0); Cholesterol Ester; Cholesterol Ester; 7Alpha,25-Dihydroxycholesterol; (+)-Gama-Tocopherol; 4-Aminobutanal; N-Acetyl-D-Mannosamine; 7,8-Dihydroneopterin 3-Triphosphate; Cytidine-5'-Triphosphate; Glycerone; Dihydroxyacetone Phosphate; Deoxythymidine-5'-Phosphate; Deoxythymidine-5'-Triphosphate; Flavin Adenine Dinucleotide Oxidized; D-Glucose 1-Phosphate; Isomaltose, Brachiose; 4-Nitrophenyl-Phosphate; Dihydroneopterin; 3-Keto-Beta-D-Galactose; Lactose-6P; Galactosylglycerol; 3-Ketolactose; Gamma-Glutamyl-Beta-Cyanoalanine; Gamma-Glutamyl-3-Aminopropiononitrile; Gm2-Pool; Gm1-Pool; Iinosine-5'-Triphosphate; Orotate; Uridine-5'-Diphosphate-Glucose; Sulfite; Spermine; Prostaglandin H2; Prostaglandin I2; Cytidine-5'-DIphosphate; Deoxythymidine-5'-Diphosphate; L-3-Cyanoalanine; L-Citrulline; Chitobiose; Chenodeoxycholate; Taurolithocholate; Glycolithocholate.

Boundary reactions, extracellular, both ways: Tauroursodeoxycholate; Glycoursodeoxycholate; Sulfochenodeoxycholate; Lithocholate; Ursodeoxycholate; Sulfoglycolithocholate; Sulfotaurolithocholate; 3,3',5'-Triiodothyronine; 9S,11,15S-Trihydroxy-Thromboxa-5Z,13E-Dien-1-Oic Acid; Prostaglandin-A2; Prostaglandin-E3; Malonyl Coenzyme A; Arachidoyl Coenzyme A; Coenzyme A; 3-Oxodocosanoyl Coenzyme A; Spermine Monoaldehyde; Spermidine Monoaldehyde 2; Spermidine Dialdehyde; Spermine Dialdehyde; Spermidine Monoaldehyde 1; Maltopentaose; Beta-Casomorphin; Beta-Casomorphin (1-6); Neocasomorphin; Neocasomorphin (1-5); Apelin-13; Apelin (1-12); Maltoheptaose; Maltodecaose; Maltononaose; Cyanosulfurous Acid Anion; Cyanate; 2,3-Cyclic Uridine-5'-Monophosphate; 3-Uridine-5'-Monophosphate; Kinetensin; Kinetensin 1-7; Kinetensin 1-8; Neuromedin N; Neuromedin N (1-4); Kinetensin 1-3; Kinetensin 4-8; N-Acetyl-Seryl-Aspartyl-Lysyl-Proline; N-Acetyl-Seryl-Aspartate; Lysyl-Proline; Hypochlorous Acid; Nitryl Chloride; Gama-Cehc-Glucuronide; Gama-Carboxyethyl-Hydroxychroman; N-Acylsphingosine; Alloxan; Alpha-Cehc-Glucuronide; 3'-Carboxy-Alpha-Chromanol; (5Z,9E,14Z)-(8Xi,11R,12S)-11,12-Epoxy-8-Hydroxyicosa-5,9,14-Trienoate; 3-Hydroxy Butyryl Carnitine; 3-Hydroxydodecanoylcarnitine; 3-Hydroxydecanoylcarnitine; 3-Hydroxyhexadecenoylcarnitine; 3-Hydroxyhexadecanoylcarnitine; 3-Hydroxy-Isovaleryl Carnitine; 3-Hydroxyoctadecadienoylcarnitine; 3-Hydroxyoctadecanoyl Carnitine; 3-Hydroxy-Octadecenoyl Carnitine; 3-Hydroxy-Tetradecanoyl Carnitine; 3-Hydroxy Tetradecenoyl-7-Carnitine; 3-Hydroxy Trans7,10-Hexadecadienoyl Carnitine; 3-Hydroxy Trans5,8Tetradecadienoyl Carnitine; Decenoyl Carnitine; Decanoyl Carnitine; Dodecanedioyl Carnitine; Hexadecanedioic Acid Mono-L-Carnitine Ester; Malonyl Carnitine; Tiglyl Carnitine; Glutaryl Carnitine; Octenoyl Carnitine; Octanoyl Carnitine; Dodecenoyl Carnitine; Lauroyl Carnitine; Decadienoyl Carnitine; 13-Docosenoate; Docosanoic Acid; Docosanedioicacid; Isovaleryl Carnitine; Tetradecadienoyl Carnitine; Tetradecenoyl Carnitine; Trans-4-Hydroxy-L-Proline; D-Alanyl-D-Alanine; Carnosine; Deoxycholate; Glycyl-Glycine; Glycylsarcosine; Leucyl-Glycine; Taurodeoxycholic Acid; Flavin Mononucleotide; Hydroxide Ion; Ubiquinone-10; 3-Methyl-2-Oxobutanoate; 4-Methyl-2-Oxopentanoate; S-Adenosyl-L-Homocysteine; 5-Hydroxyindoleacetate; Ethanolamine Phosphate; D-Glyceraldehyde; Guanidinoacetic Acid; L-Homocysteine; Isocitric Acid; Kynurenic Acid; L-2-Aminoadipate; L-Kynurenine; Quinolinic Acid; L-Arginosuccinic Acid; O-Acetylcarnitine; O-Propanoylcarnitine; 6Z,9Z-Octadecadienoylcarnitine; L-Oleoylcarnitine; O-Octadecanoyl-R-Carnitine; L-Palmitoylcarnitine; Palmitoleoyl-Carnitine; 8,9-Epoxyeicosatrienoic Acid; 12-Hydroperoxyeicosa-5,8,10,14-tetraenoate; 21-Hydroxypregnenolone; 2-Oxoadipate; 3-Hydroxy-2-Methylpropanoate; 4-Acetamidobutanoate; Cholesta-5,7-Dien-3Beta-Ol; N(2)-Acetyl-L-Ornithine; S-Adenosyl-L-Methionine; 19-Hydroxyandrost-4-Ene-3,17-Dione; O-Arachidonoyl Ethanolamine; N-Acetylmethionine; Prostaglandin J2; Lipoxin A4; Lipoxin B4; 5,6-Epoxy-8,11,14-eicosatrienoic Acid; 11,12-Epoxyeicosatrienoic Acid; 14,15-Epoxy-5,8,11-Eicosatrienoic Acid; 5Beta-Cholestane-3Alpha,7Alpha,12Alpha,24S,25-Pentol; N-Acetyl-L-Asparagine; 3-O-Methyldopa; 6-Trans-Leukotriene B4 (5S,12R-Dihydroxy-6E,8E,10E,14Z-Eicosatetraenoic Acid); 15-Hydroxy-(8Z,11Z,13E)-Eicosatrienoate; Androsterone Sulfate; 5,12,20-Trihete; Cortisone; C12:0-Ethanolamide, Didecanoyl Ethanolamide; Dihomo-Gamma-Linolenoyl Ethanolamide; Docosahexaenoyl Ethanolamide; Docosatetraenoyl Ethanolamide (22:4, Delta 7, 10, 13, 16); Methylmalonate; Heptadecanoyl Thanolamide (C17:0); Hexadecenoyl Ethanolamide, C16:1-Ethanolamide (Delta 9); Hexadecanediocacid.

Boundary reactions, extracellular, both ways: W-Hydroxyl Leukotriene B4; Linoleoyl Ethanolamide; L-Pipecolic Acid; 1-Arachidonoyl Glycerol; 1-Linoleoylglycerol; 1-Oleoylglycerol; 1-Palmitoylglycerol; 1-Stearoylglycerol; (R)-Mevalonate; N-Acetyl-L-Aspartate; Oleoyl Ethanolamide; 1-Arachidonoylglycerophosphoinositol; 1-Palmitoylglycerophosphoinositol; 1-Stearoylglycerophosphoinositol; 2-Linoleoylglycerophosphocholine; 2-Oleoylglycerophosphocholine; 2-Palmitoylglycerophosphocholine; 2-Stearoylglycerophosphocholine; 1-Arachidonoyl-Glycero-3-Phosphocholine; 1-Docosahexaenoylglycerophosphocholine; 1-Eicosadienoylglycerophosphocholine (Delta 11,14); 1-Eicosatrienoylglycerophosphocholine (Delta 11, 14, 17); 1-Heptadecanoylglycerophosphocholine; 1-Linoleoylglycerophosphocholine (Delta 9,12); 1-Myristoylglycerophosphocholine; 1-Pentadecanoylglycerophosphocholine, Sn1-Lpc (15:0); 1-Octadeca-Trienoylglycerophosphocholine, Sn1-Lpc (18:3, Delta 9, 12, 15); 1-Octadeca-Trienoylglycerophosphocholine, Sn1-Lpc (18:3, Delta 6, 9, 12); 1-Nonadecanoylglycerophosphocholine, Sn1-Lpc (19:0); 1-Eicosenoylglycerophosphocholine (Delta 11) ,Sn1-Lpc (20:1); 1-Dihomo-Linolenoylglycerophosphocholine (20:3, Delta 8, 11, 14), Lysopc A C20:3; 1-Eicosatetraenoylglycerophosphocholine (Delta 8, 11, 14, 17), Sn1-Lpc (20:4); 1-Eicosapentenoylglycerophosphocholine (Delta 5, 8, 11, 14, 17), Sn1-Lpc (20:5); 1-Docosatetraenoylglycerophosphocholine (Delta 7, 10, 13, 16), Sn1-Lpc (22:4); 1-Docosapentenoylglycerophosphocholine (Delta 7, 10, 13, 16, 19), Sn1-Lpc (22:5)-W3; 1-Docosapentenoylglycerophosphocholine (Delta 4, 7, 10, 13, 16), Sn1-Lpc (22:5)-W6; 1-Docosahexenoylglycerophosphocholine (Delta 4, 7, 10, 13, 16, 19), Sn1-Lpc (22:6); 1-Lignocericylglycerophosphocholine (24:0), Lysopc A C24; Lysopc A C26:1 (Delta 5); Lysopc A C28:0; Lysopc A C28:1 (Delta 5); 1-Oleoylglycerophosphocholine (Delta 9); 1-Palmitoylglycerophosphocholine; 1-Palmitoleoylglycerophosphocholine (Delta 9); 1-Stearoylglycerophosphocholine; Erythro-5-Hydroxy-L-Lysine; 1-Didecanoylglycerophosphoethanolamine (C12:0 Pe); 1-Tridecanoylglycerophosphoethanolamine (C13:0 Pe); 1-Myristoylglycerophosphoethanolamine (C14:0 Pe); 1-Pentadecanoylglycerophosphoethanolamine (C15:0 Pe); 1-Hexadecenoylglycerophosphoethanolamine (C16:1 Pe, Delta 9); 1-Heptadecanoylglycerophosphoethanolamine (C17:0 Pe); 1-Eicosatrienoylglycerophosphoethanolamine (Delta 11, 14, 17), Lpe (20:3); 1-Docosatetraenoyglycerophosphoethanolamine (22:4, Delta 7, 10, 13, 16); 1-Docosahexenoylglyceroethanolamine (Delta 4, 7, 10, 13, 16, 19), Lpe (22:6); 2-Linoleoylglycerophosphoethanolamine; 1-Arachidonoyl-Sn-Glycero-3-Phosphoethanolamine; 1-Dihomo-Linolenoylglycerophosphoethanolamine (20:3, Delta 8, 11, 14); 1-Linoleoylglycerophosphoethanolamine (Delta 9,12); Pentadecanoyl Thanolamide (C15:0); 1-Oleoylglycerophosphoethanolamine (Delta 9); 1-Palmitoylglycerophosphoethanolamine; 1-Stearoylglycerophosphoethanolamine; Palmitoylethanolamide; L-Saccharopinate; Sebacicacid; Sm (D18:0/24:1), Sphingomyelin; Sm (D18:1/14:0), Sphingomyelin; Sm (D18:1/15:0), Sphingomyelin; Sm (D18:1/16:0), Sphingomyelin; Sm (D18:1/16:1), Sphingomyelin; Sm (D18:1/17:0), Sphingomyelin; Sm (D18:1/18:0), Sphingomyelin; Sm (D18:1/18:1), Sphingomyelin; Sm (D18:1/20:0), Sphingomyelin; Sm (D18:1/20:1), Sphingomyelin; Sm (D18:1/21:0), Sphingomyelin; Sm (D18:1/22:0), Sphingomyelin; Sm (D18:1/22:1), Sphingomyelin; Sm (D18:1/23:0), Sphingomyelin; Sm (D18:0/24:0), Sphingomyelin; Sm (D18:0/25:0), Sphingomyelin; Stearoyl Ethanolamide; Suberic Acid; C14:0-Ethanolamide, Tetradecanoyl Ethanolamide; Tridecanoyl Thanolamide (C13:0); Tetradecenoylcarnitine(5); W-Hydroxyl Arachidonic Acid; 1-Vaccenoyl-Cholesterol, Cholesterol-Ester (18:1, Delta 11); 1-Linoleoyl-Cholesterol, Cholesterol-Ester (18:2, Delta 9, 12); 1-Gamma-Linolenoyl-Cholesterol, Cholesterol-Ester (18:3, Delta 6, 9, 12); Cholesteryl Arachidonate, Cholesterol-Ester (20:4, Delta 5,8,11,14); 1-Timnodnoyl-Cholesterol, Cholesterol-Ester (20:5, Delta 5,8,11,14,17); Cholesteryl Docosahexanoate, Cholesterol-Ester (22:6, Delta 4,7,10,13,16,19); 3-Methoxytyramine; N-Acetyl-L-Glutamate; Allantoin; 11-Cis-Eicosenoate; Dodecanoic Acid; D-Glycerate; 9E-Tetradecenoic Acid (N-C14:1); Phenylacetylglycine; Benzoate; P-Cresol; P-Cresol Sulfate; Retinal; Maltotetraose; 1-Methylnicotinamide; L-Prolinylglycine; Adenosine-5'-Diphosphate-Ribose; Alanyl-Arginyl-Cysteine; Alanyl-Arginyl-Glycine; Alanyl-Asparaginyl-Leucine; Alanyl-Glycyl-Lysine; Alanyl-Histidyl-Alanine; Alanyl-Lysine-Threonine; Arginyl-Alanyl-Alanine; Arginyl-Alanine-Phenylalanine; Arginyl-Alanyl-Threonine; Arginyl-Arginine; Arginyl-Arginyl-Lysine; Arginyl-Arginyl-Metheonine; Arginyl-Cystinyl-Glycine; Arginyl-Cystinyl-Serine; Arginyl-Glutamyl-Glutamate; Arginyl-Glutamyl-Proline; Arginyl-Glycyl-Glycine; Arginyl-Histidyl-Threonine; Arginyl-Leucyl-Phenylalanine; Arginyl-Lysyl-Aspartate; Arginyl-Phenylalanine-Arginine; Arginyl-Prolyl-Methionine; Arginyl-Prolyl-Threonine; Arginyl-Seryl-Serine; Argtyrval; Arginyl-Valyl-Cysteine; Arginyl-Valyl-Tryptophan; Asparaginyl-Asparaginyl-Arginine; Asparaginyl-Cysteinyl-Cysteine; Asparaginyl-Methionyl-Proline; Asparaginyl-Phenylalanyl-Aspartate; Asparaginyl-Phenylalanyl-Cysteine; Asparaginyl-Tyrosyl-Glycine; Asparaginyl-Tyrosyl-Phenylalanine; Asparaginyl-Tyrosyl-Threonine; Asparaginyl-Alanyl-Arginine; Aspartyl-Asparaginyl-Glutamate; Aspartyl-Glutamate; Aspartyl-Glutamyl-Proline; Aspartyl-Glutamyl-Tryptophan.

Subsystem: Exchange/demand reaction